Alternate Carbon Metabolism in an organism or community that the file does not name
Subsystem of rsol (cdanielmachado/carveme), a genome-scale metabolic model of an organism or community that the file does not name. It holds 120 reactions and 105 genes.
The model file names no subsystems; reactions are grouped by the subsystem or pathway that their identifiers have in BiGG, VMH, KEGG or MetaCyc, so a group may be only a fragment of its pathway.

1. 2-dehydro-D-gluconate reductase (NADH)
   H+ + NADH + 2-Dehydro-D-gluconate → D-Gluconate + NAD+  (cytosol)
   Genes: WP_011004238.1

2. 5-dehydro-D-gluconate reductase, EC 1.1.1.69
   5-Dehydro-D-gluconate + H+ + NADPH ⇌ D-Gluconate + NADP+  (cytosol)
   Genes: WP_011004240.1

3. Gluconokinase, EC 2.7.1.12
   ATP + D-Gluconate → 6-Phospho-D-gluconate + ADP + H+  (cytosol)
   Genes: WP_011000402.1 or WP_011004239.1

4. 2-dehydro-D-gluconate reductase (NADPH), EC 1.1.1.215
   H+ + NADPH + 2-Dehydro-D-gluconate → D-Gluconate + NADP+  (cytosol)
   Genes: WP_011004238.1

5. 2hh24dd hydratase
   H2O + 2-Hydroxyhepta-2-4-dienedioate → 2,4-Dihydroxyhept-2-enedioate  (cytosol)
   Genes: WP_011004189.1

6. 2,4-dihydroxyhept-2-ene-1,7-dioic acid aldolase, EC 4.1.2.52
   2,4-Dihydroxyhept-2-enedioate → Pyruvate + Succinic semialdehyde  (cytosol)
   Genes: WP_011001533.1 or (WP_011001533.1 and WP_020830578.1)

7. 2-dehydro-3-deoxy-6-phosphogalactonate aldolase, EC 4.1.2.55
   2-Dehydro-3-deoxy-D-galactonate 6-phosphate ⇌ Glyceraldehyde 3-phosphate + Pyruvate  (cytosol)
   Genes: WP_011002659.1

8. Tagatose-bisphosphate aldolase, EC 4.1.2.40
   D-Tagatose 1,6-biphosphate ⇌ Dihydroxyacetone phosphate + Glyceraldehyde 3-phosphate  (cytosol)
   Genes: WP_011002075.1

9. Alkaline phosphatase, EC 3.1.3.2
   Dihydroxyacetone phosphate + H2O → Dihydroxyacetone + Phosphate  (cytosol)
   Genes: WP_011000064.1

10. Dihydroxyacetone phosphotransferase, EC 2.7.1.121
   Dihydroxyacetone + Phosphoenolpyruvate → Dihydroxyacetone phosphate + Pyruvate  (cytosol)
   Genes: WP_011000311.1 and WP_011000312.1

11. Glycerol-3-phosphate dehydrogenase (NADP), EC 1.1.1.94
   Glycerol 3-phosphate + NADP+ ⇌ Dihydroxyacetone phosphate + H+ + NADPH  (cytosol)
   Genes: WP_011000320.1

12. Methylisocitrate lyase, EC 4.1.3.30
   Methylisocitrate ⇌ Pyruvate + Succinate  (cytosol)
   Genes: WP_043876627.1

13. 3-oxoacid CoA-transferase (Succinyl-CoA: 3-methylbutanoate)
   Succinyl-CoA + 3-Methylbutanoic acid ⇌ Succinate + Isovaleryl-CoA  (cytosol)

14. 4-methyl-2-oxopentaoate dehydrogenase (ferredoxin)
   4-Methyl-2-oxopentanoate + CoA + Ferredoxin (oxidized form 4:2) ⇌ CO2 + H+ + Isovaleryl-CoA + Ferredoxin (reduced form 4:2)  (cytosol)

15. Arabinose-5-phosphate isomerase, EC 5.3.1.13
   D-Ribulose 5-phosphate ⇌ D-Arabinose 5-phosphate  (cytosol)
   Genes: WP_016724265.1

16. Alpha-amylase
   1,4-alpha-D-glucan → Maltohexaose  (cytosol)

17. Amylomaltase (maltohexaose), EC 2.4.1.25
   Maltose + Maltohexaose → D-Glucose + Maltoheptaose  (cytosol)
   Genes: WP_011003550.1

18. Maltodextrin glucosidase (maltoheptaose), EC 3.2.1.20
   H2O + Maltoheptaose → D-Glucose + Maltohexaose  (cytosol)
   Genes: WP_011001031.1

19. Maltodextrin glucosidase (maltohexaose), EC 3.2.1.20
   H2O + Maltohexaose → D-Glucose + Maltopentaose  (cytosol)
   Genes: WP_011001031.1

20. Amylomaltase (maltopentaose), EC 2.4.1.25
   Maltose + Maltopentaose → D-Glucose + Maltohexaose  (cytosol)
   Genes: WP_011003550.1

21. Maltooligosyltrehalose synthase (maltohexaose)
   Maltohexaose → Maltotetraosyltrehalose  (cytosol)
   Genes: WP_011003549.1

22. Maltooligosyltrehalose trehalohydrolase (maltotetraosyltrehalose)
   H2O + Maltotetraosyltrehalose → Maltotetraose + Trehalose  (cytosol)
   Genes: WP_011003551.1

23. Amylomaltase (maltotetraose), EC 2.4.1.25
   Maltose + Maltotetraose → D-Glucose + Maltopentaose  (cytosol)
   Genes: WP_011003550.1

24. Maltodextrin glucosidase (maltopentaose), EC 3.2.1.74
   H2O + Maltopentaose → D-Glucose + Maltotetraose  (cytosol)
   Genes: WP_011001031.1

25. Maltodextrin glucosidase (maltotetraose)
   H2O + Maltotetraose → D-Glucose + Maltotriose  (cytosol)
   Genes: WP_011001031.1

26. Amylomaltase (maltotriose), EC 2.4.1.25
   Maltose + Maltotriose → D-Glucose + Maltotetraose  (cytosol)
   Genes: WP_011003550.1

27. Maltooligosyltrehalose synthase (maltotetraose)
   Maltotetraose → Maltosyltrehalose  (cytosol)
   Genes: WP_011003549.1

28. Maltooligosyltrehalose trehalohydrolase (maltosyltrehalose)
   H2O + Maltosyltrehalose → Maltose + Trehalose  (cytosol)
   Genes: WP_011003551.1

29. Maltose trehalose isomerase, EC 5.4.99.16
   Trehalose ⇌ Maltose  (cytosol)
   Genes: WP_011003554.1 or WP_011003555.1

30. Maltodextrin glucosidase (maltotriose), EC 3.2.1.20
   H2O + Maltotriose → D-Glucose + Maltose  (cytosol)
   Genes: WP_011001031.1

31. Maltooligosyltrehalose synthase (maltopentaose)
   Maltopentaose → Maltotriosyltrehalose  (cytosol)
   Genes: WP_011003549.1

32. Maltooligosyltrehalose trehalohydrolase (maltotriosyltrehalose)
   H2O + Maltotriosyltrehalose → Maltotriose + Trehalose  (cytosol)
   Genes: WP_011003551.1

33. Maltooligosyltrehalose synthase (maltoheptaose)
   Maltoheptaose → Maltopentaosyltrehalose  (cytosol)
   Genes: WP_011003549.1

34. Maltooligosyltrehalose trehalohydrolase (maltopentaosyltrehalose)
   H2O + Maltopentaosyltrehalose → Maltopentaose + Trehalose  (cytosol)
   Genes: WP_011003551.1

35. N-acetylmuramate 6-phosphate hydrolase, EC 4.2.1.126
   N-acetylmuramate 6-phosphate + H2O → N-Acetyl-D-glucosamine 6-phosphate + D-Lactate  (cytosol)

36. N-acetylmannosamine 6-phosphate epimerase, EC 5.1.3.9
   N-Acetyl-D-mannosamine 6-phosphate ⇌ N-Acetyl-D-glucosamine 6-phosphate  (cytosol)

37. N-Acetylneuraminate lyase, EC 4.1.3.3
   N-Acetylneuraminate → N-Acetyl-D-mannosamine + Pyruvate  (cytosol)

38. N-acetyl-D-mannosamine kinase, EC 2.7.1.60
   N-Acetyl-D-mannosamine + ATP → N-Acetyl-D-mannosamine 6-phosphate + ADP + H+  (cytosol)
   Genes: WP_011000367.1

39. Alcohol dehydrogenase (methanol), EC 1.1.1.244
   Methanol + NAD+ ⇌ Formaldehyde + H+ + NADH  (cytosol)
   Genes: WP_011001709.1

40. Alcohol dehydrogenase (glycerol), EC 1.1.1.72
   D-Glyceraldehyde + H+ + NADH ⇌ Glycerol + NAD+  (cytosol)
   Genes: WP_011000563.1 or WP_011001709.1 or WP_011003388.1

41. Glycerol kinase, EC 2.7.1.30
   ATP + Glycerol → ADP + Glycerol 3-phosphate + H+  (cytosol)
   Genes: WP_011002945.1

42. Alcohol dehydrogenase (butanol), EC 1.1.1, 1.1.1.-
   NAD+ + Butanol ⇌ Butanal + H+ + NADH  (cytosol)
   Genes: WP_011001709.1

43. Aldehyde dehydrogenase (butanal, NAD)
   Butanal + H2O + NAD+ → Butyrate (n-C4:0) + 2 H+ + NADH  (cytosol)
   Genes: WP_011002273.1

44. Acetyl-CoA:butyrate-CoA transferase, EC 2.8.3.8
   Acetyl-CoA + Butyrate (n-C4:0) → Acetate + Butanoyl-CoA  (cytosol)
   Genes: WP_011000432.1 and WP_011002181.1

45. Fatty acid oxidation (Butanoyl-CoA )
   Butanoyl-CoA + FAD + H2O + NAD+ → Acetoacetyl-CoA + FADH2 + H+ + NADH  (cytosol)
   Genes: WP_011000496.1

46. Aldehyde dehydrogenase (propanal, NADP)
   H2O + NADP+ + Propanal → 2 H+ + NADPH + Propionate (n-C3:0)  (cytosol)
   Genes: WP_011003018.1

47. Acetate-CoA ligase (ADP-forming), EC 6.2.1.13
   ATP + CoA + Propionate (n-C3:0) → ADP + Phosphate + Propanoyl-CoA  (cytosol)
   Genes: WP_011001465.1

48. 2-methylcitrate synthase, EC 2.3.3.5
   H2O + Oxaloacetate + Propanoyl-CoA → 2-Methylcitrate + CoA + H+  (cytosol)
   Genes: WP_011003438.1

49. 2-methylcitrate dehydratase, EC 4.2.1.79
   2-Methylcitrate → Cis-2-Methylaconitate + H2O  (cytosol)
   Genes: WP_011001937.1

50. 2-methylisocitrate dehydratase, EC 4.2.1.99
   Cis-2-Methylaconitate + H2O ⇌ Methylisocitrate  (cytosol)
   Genes: WP_011001938.1 or WP_011003437.1 or WP_011003644.1

51. Altronate hydrolase, EC 4.2.1.7
   D-Altronate → 2-Dehydro-3-deoxy-D-gluconate + H2O  (cytosol)
   Genes: WP_011004861.1

52. 2-dehydro-3-deoxygluconokinase, EC 2.7.1.45
   2-Dehydro-3-deoxy-D-gluconate + ATP → 2-Dehydro-3-deoxy-D-gluconate 6-phosphate + ADP + H+  (cytosol)
   Genes: WP_011004470.1

53. L-fucose isomerase, EC 5.3.1.3
   D Arabinose ⇌ D-Ribulose  (cytosol)
   Genes: WP_011001101.1

54. 3,5-cyclic-nucleotide phosphodiesterase
   H2O + Cyclic diguanosine monophosphate → H+ + 5-Phosphoguanylyl(3->5)guanosine  (cytosol)
   Genes: WP_011000469.1 or WP_011001210.1 or WP_011002432.1 or WP_011002645.1 or WP_011003568.1 or WP_011003692.1 or WP_011004442.1 or WP_011004690.1

55. Cytidine hydrolase, EC 3.2.2.8
   Cytidine + H2O → Cytosine + D-Ribose  (cytosol)

56. Ribokinase, EC 2.7.1.15
   ATP + D-Ribose → ADP + H+ + Alpha-D-Ribose 5-phosphate  (cytosol)
   Genes: WP_011000965.1

57. Beta-fructofuranosidase, EC 3.2.1.26
   H2O + Sucrose 6-phosphate → D-Fructose + D-Glucose 6-phosphate  (cytosol)
   Genes: WP_011004566.1

58. Hexokinase (D-fructose:ATP), EC 2.7.1.4
   ATP + D-Fructose → ADP + D-Fructose 6-phosphate + H+  (cytosol)
   Genes: WP_011004470.1 or WP_011004562.1

59. Mannose-6-phosphate isomerase, EC 5.3.1.8
   D-Mannose 6-phosphate ⇌ D-Fructose 6-phosphate  (cytosol)
   Genes: WP_011002582.1

60. Phosphoglucomutase, EC 5.4.2.5
   D-Glucose 1-phosphate ⇌ D-Glucose 6-phosphate  (cytosol)
   Genes: WP_011002071.1

61. Alpha,alpha-trehalose-phosphate synthase (UDP-forming), EC 2.4.1.15
   D-Glucose 6-phosphate + UDPglucose → H+ + Alpha,alpha'-Trehalose 6-phosphate + UDP  (cytosol)
   Genes: WP_011004394.1

62. Trehalose-6-phosphate hydrolase, EC 3.2.1.93
   H2O + Alpha,alpha'-Trehalose 6-phosphate → D-Glucose 6-phosphate + D-Glucose  (cytosol)
   Genes: WP_011003555.1

63. Trehalose-phosphatase, EC 3.1.3.12
   H2O + Alpha,alpha'-Trehalose 6-phosphate → Phosphate + Trehalose  (cytosol)
   Genes: WP_011004393.1 or WP_011004394.1

64. Formyl-CoA Transferase, EC 2.8.3.16
   Formyl-CoA + Oxalate ⇌ Formate + Oxalyl-CoA  (cytosol)
   Genes: WP_043876554.1

65. Fructose-1-phosphate kinase, EC 2.7.1.56
   ATP + D-Fructose 1-phosphate → ADP + D-Fructose 1,6-bisphosphate + H+  (cytosol)
   Genes: WP_011002768.1

66. Glycerol-2-phosphate phosphatase, EC 3.1.3.19
   Glycerol 2-phosphate + H2O → Glycerol + Phosphate  (cytosol)
   Genes: WP_011001110.1

67. Galactarate dehydratase, EC 4.2.1.42
   D-Galactarate → 5-Dehydro-4-deoxy-D-glucarate + H2O  (cytosol)
   Genes: WP_011004861.1

68. 5-dehydro-4-deoxyglucarate aldolase, EC 4.1.2.20
   5-Dehydro-4-deoxy-D-glucarate → 2-Hydroxy-3-oxopropanoate + Pyruvate  (cytosol)
   Genes: WP_011003735.1

69. Hydroxypyruvate isomerase, EC 5.3.1.22
   Hydroxypyruvate ⇌ 2-Hydroxy-3-oxopropanoate  (cytosol)
   Genes: WP_011003167.1

70. Tartronate semialdehyde reductase, EC 1.1.1.60
   2-Hydroxy-3-oxopropanoate + H+ + NADH ⇌ (R)-Glycerate + NAD+  (cytosol)
   Genes: WP_011003168.1

71. Galactonate dehydratase, EC 4.2.1.6
   D-Galactonate → 2-Dehydro-3-deoxy-D-galactonate + H2O  (cytosol)
   Genes: WP_011002658.1 or WP_011002659.1

72. 2-dehydro-3-deoxygalactonokinase, EC 2.7.1.58
   2-Dehydro-3-deoxy-D-galactonate + ATP → 2-Dehydro-3-deoxy-D-galactonate 6-phosphate + ADP + H+  (cytosol)

73. A-galactosidase (melibiose), EC 3.2.1.22
   H2O + Melibiose → D-Galactose + D-Glucose  (cytosol)
   Genes: WP_011001031.1

74. Galactokinase, EC 2.7.1.6
   ATP + D-Galactose ⇌ ADP + Alpha-D-Galactose 1-phosphate + H+  (cytosol)

75. UDPglucose--hexose-1-phosphate uridylyltransferase, EC 2.7.7.12
   Alpha-D-Galactose 1-phosphate + UDPglucose ⇌ D-Glucose 1-phosphate + UDPgalactose  (cytosol)

76. UDPglucose 4-epimerase, EC 5.1.3.2
   UDPglucose ⇌ UDPgalactose  (cytosol)
   Genes: WP_011004129.1 or WP_011004252.1 or WP_011004294.1 or WP_011004390.1

77. Glucarate dehydratase, EC 4.2.1.40
   D-Glucarate → 5-Dehydro-4-deoxy-D-glucarate + H2O  (cytosol)
   Genes: WP_011004127.1 or WP_028860396.1

78. Galactitol-1-phosphate dehydrogenase, EC 1.1.1.251, 1.1.1.
   Galactitol 1-phosphate + NAD+ ⇌ H+ + NADH + D-Tagatose 6-phosphate  (cytosol)
   Genes: WP_011000161.1

79. Phosphofructokinase, EC 2.7.1.56
   ATP + D-Tagatose 6-phosphate → ADP + H+ + D-Tagatose 1,6-biphosphate  (cytosol)
   Genes: WP_011002075.1 or WP_011002768.1

80. Glucuronate isomerase (D-galacturonate), EC 5.3.1.12
   D-Galacturonate ⇌ D-Tagaturonate  (cytosol)

81. Tagaturonate reductase, EC 1.1.1.58
   D-Altronate + NAD+ ⇌ H+ + NADH + D-Tagaturonate  (cytosol)

82. Hydroxypyruvate reductase (NADH), EC 1.1.1.81
   H+ + Hydroxypyruvate + NADH → (R)-Glycerate + NAD+  (cytosol)
   Genes: WP_011000229.1 or WP_011004238.1 or WP_019717307.1

83. Hydroxypyruvate reductase (NADPH), EC 1.1.1.81
   H+ + Hydroxypyruvate + NADPH → (R)-Glycerate + NADP+  (cytosol)
   Genes: WP_011000229.1 or WP_011004238.1

84. L-idonate 5-dehydrogenase, EC 1.1.1.366
   5-Dehydro-D-gluconate + H+ + NADH ⇌ L-Idonate + NAD+  (cytosol)
   Genes: WP_086004989.1

85. L-indonate 5-dehydrogenase (NADP), EC 1.1.1.264
   5-Dehydro-D-gluconate + H+ + NADPH → L-Idonate + NADP+  (cytosol)
   Genes: WP_086004989.1

86. B-galactosidase, EC 3.2.1.23
   H2O + Lactose → D-Galactose + D-Glucose  (periplasm)

87. Lactaldehyde dehydrogenase, EC 1.2.1.22
   H2O + L-Lactaldehyde + NAD+ → 2 H+ + L-Lactate + NADH  (cytosol)
   Genes: WP_011002041.1 or WP_011002273.1 or WP_011003388.1

88. Lacaldehyde reductase (S-propane-1,2-diol forming), EC 1.1.1.77
   H+ + L-Lactaldehyde + NADH ⇌ (S)-Propane-1,2-diol + NAD+  (cytosol)

89. Malate decarboxylating oxidoreductase (decarboxylating), EC 1.1.1.83
   D-Malate + NAD+ → CO2 + NADH + Pyruvate  (cytosol)
   Genes: WP_011004286.1 or WP_011004858.1

90. Methylmalonyl-CoA mutase, EC 5.4.99.2
   Succinyl-CoA → (R)-Methylmalonyl-CoA  (cytosol)
   Genes: WP_011000204.1 or WP_011004095.1

91. Methylmalonyl-CoA epimerase, EC 5.1.99.1
   (R)-Methylmalonyl-CoA ⇌ (S)-Methylmalonyl-CoA  (cytosol)
   Genes: WP_011001324.1

92. Methylmalonyl-CoA decarboxylase, EC 4.1.1.9
   H+ + (S)-Methylmalonyl-CoA → CO2 + Propanoyl-CoA  (cytosol)

93. 2-Oxobutanoate formate lyase, EC 2.3.1.54
   2-Oxobutanoate + CoA → Formate + Propanoyl-CoA  (cytosol)
   Genes: WP_011001493.1

94. 2-oxopent-4-enoate hydratase, EC 4.2.1.80
   H2O + 2-Oxopent-4-enoate → 4-Hydroxy-2-oxopentanoate  (cytosol)
   Genes: WP_011004188.1 or WP_011004189.1

95. 4-hydroxy-2-oxopentanoate aldolase, EC 4.1.3.39
   4-Hydroxy-2-oxopentanoate → Acetaldehyde + Pyruvate  (cytosol)
   Genes: WP_011004192.1

96. Aldehyde dehydrogenase (acetaldehyde, NAD), EC 1.2.1.5
   Acetaldehyde + H2O + NAD+ → Acetate + 2 H+ + NADH  (cytosol)
   Genes: WP_011002041.1 or WP_011002273.1 or WP_011003018.1 or WP_011004837.1 or (WP_011000128.1 and WP_011001405.1)

97. Aldehyde dehydrogenase (acetaldehyde, NADP), EC 1.2.1.5
   Acetaldehyde + H2O + NADP+ → Acetate + 2 H+ + NADPH  (cytosol)
   Genes: WP_011003018.1

98. Phenylacetate-CoA ligase, EC 6.2.1.30
   ATP + CoA + Phenylacetic acid → AMP + Phenylacetyl-CoA + Diphosphate  (cytosol)
   Genes: WP_011002781.1

99. Ring 1,2-phenylacetyl-CoA epoxidase (NADPH)
   H+ + NADPH + O2 + Phenylacetyl-CoA → H2O + NADP+ + Ring 1,2-epoxyphenylacetyl-CoA  (cytosol)
   Genes: (WP_011003903.1 and WP_011003904.1 and WP_011003906.1) or (WP_011003902.1 and WP_011003903.1 and WP_011003904.1 and WP_011003906.1)

100. Ring 1,2-epoxyphenylacetyl-CoA isomerase (oxepin-CoA forming)
   Ring 1,2-epoxyphenylacetyl-CoA ⇌ 2-oxepin-2(3H)-ylideneacetyl-CoA  (cytosol)
   Genes: WP_011002779.1

101. Oxepin-CoA hydrolase/ 3-oxo-5,6-dehydrosuberyl-CoA semialdehyde dehydrogenase (NADP+)
   2-oxepin-2(3H)-ylideneacetyl-CoA + 2 H2O + NADP+ → 3-oxo-5,6-dehydrosuberyl-CoA + 2 H+ + NADPH  (cytosol)
   Genes: WP_011001978.1

102. 3-oxo-5,6-dehydrosuberyl-CoA thiolase, EC 2.3.1.223
   3-oxo-5,6-dehydrosuberyl-CoA + CoA → 2,3-dehydroadipyl-CoA + Acetyl-CoA  (cytosol)
   Genes: WP_011002179.1 and WP_011002779.1

103. 2,3-dehydroadipyl-CoA hydratase, EC 4.2.1.17
   2,3-dehydroadipyl-CoA + H2O ⇌ (3S)-3-Hydroxyadipyl-CoA  (cytosol)
   Genes: WP_011003946.1

104. 3-hydroxyadipyl-CoA dehydrogenase (NAD+), EC 1.1.1.35
   (3S)-3-Hydroxyadipyl-CoA + NAD+ ⇌ H+ + NADH + 3-Oxoadipyl-CoA  (cytosol)

105. Acetyl-CoA:hexanoate-CoA transferase, EC 2.8.3.8
   Acetyl-CoA + Hexanoate (n-C6:0) → Acetate + Hexanoyl-CoA (n-C6:0CoA)  (cytosol)
   Genes: WP_011000432.1 and WP_011002181.1

106. Phosphoglycolate phosphatase, EC 3.1.3.18
   2-Phosphoglycolate + H2O → Glycolate + Phosphate  (cytosol)
   Genes: WP_011000539.1 or WP_011002071.1 or WP_011003790.1

107. Glycolate oxidase
   Glycolate + Ubiquinone-8 → Glyoxylate + Ubiquinol-8  (cytosol)
   Genes: WP_011002576.1 or (WP_011002576.1 and WP_011002577.1) or (WP_011002576.1 and WP_011002577.1 and WP_011002578.1)

108. Glycolate oxidase
   Glycolate + Menaquinone 8 → Glyoxylate + Menaquinol 8  (cytosol)
   Genes: WP_011002576.1 or (WP_011000415.1 and WP_011001553.1) or (WP_011002576.1 and WP_011002577.1) or (WP_011002576.1 and WP_011002577.1 and WP_011002578.1)

109. Glycolate oxidase
   2-Demethylmenaquinone 8 + Glycolate → 2-Demethylmenaquinol 8 + Glyoxylate  (cytosol)
   Genes: WP_011002576.1 or (WP_011002576.1 and WP_011002577.1) or (WP_011002576.1 and WP_011002577.1 and WP_011002578.1)

110. Phosphomannomutase, EC 5.4.2.8
   D-Mannose 1-phosphate ⇌ D-Mannose 6-phosphate  (cytosol)
   Genes: WP_011000646.1

111. Sucrose hydrolyzing enzyme, EC 3.2.1.48
   H2O + Sucrose → D-Fructose + D-Glucose  (cytosol)
   Genes: WP_011004566.1

112. Taurine dioxygenase, EC 1.14.11.17
   2-Oxoglutarate + O2 + Taurine → Aminoacetaldehyde + CO2 + H+ + Sulfite + Succinate  (cytosol)
   Genes: WP_011000701.1

113. Alpha,alpha-trehalase (periplasm), EC 3.2.1.28
   H2O + Trehalose → 2 D-Glucose  (periplasm)
   Genes: WP_011003591.1

114. Uridine hydrolase, EC 3.2.2.3
   H2O + Uridine → D-Ribose + Uracil  (cytosol)

115. Xylose isomerase, EC 5.3.1.5
   D-Xylose ⇌ D-Xylulose  (cytosol)

116. Xylulokinase, EC 2.7.1.17
   ATP + D-Xylulose → ADP + H+ + D-Xylulose 5-phosphate  (cytosol)
   Genes: WP_011002059.1

117. Gamma-glutamyl-gamma aminobutyric acid dehydrogenase, EC 1.2.1.-
   Gamma-glutamyl-gamma-butyraldehyde + H2O + NADP+ ⇌ Gamma-glutamyl-gamma aminobutyric acid + 2 H+ + NADPH  (cytosol)
   Genes: WP_011002041.1

118. Gamma-glutamyl-gamma-aminobutyric acid hydrolase, EC 3.5.1.94
   Gamma-glutamyl-gamma aminobutyric acid + H2O → 4-Aminobutanoate + L-Glutamate  (cytosol)

119. Gamma glutamyl putrescine synthase, EC 6.3.1.11
   ATP + L-Glutamate + Putrescine → ADP + Gamma-glutamyl-putrescine + H+ + Phosphate  (cytosol)

120. Gamma glutamyl putrescine oxidase
   Gamma-glutamyl-putrescine + H2O + O2 → Gamma-glutamyl-gamma-butyraldehyde + Hydrogen peroxide + Ammonium  (cytosol)
   Genes: WP_028860755.1